2702.94 (emmamglass/bacterialvaginosis_interactions): Glycine, serine and threonine metabolism
Organism: Gardnerella vaginalis
20 reactions and 18 genes.
The model file names no subsystems; reactions are grouped by the subsystem or pathway that their identifiers have in BiGG, VMH, KEGG or MetaCyc, so a group may be only a fragment of its pathway.
Identifiers like bbre:B12L_1214 are KEGG genes, often of other species, which seem to stand in for this genome's matching genes.

- NAD + 3-Phosphoglycerate ⇌ NADH + 3-Phosphonooxypyruvate + H+ in the cytosol. Phosphoglycerate Dehydrogenase (EC 1.1.1.95), encoded by bbre:B12L_1214.
- 2-Oxoglutarate + phosphoserine ⇌ L-Glutamate + 3-Phosphonooxypyruvate in the cytosol. 3Php Transaminase (EC 2.6.1.52), encoded by bde:BDP_0522.
- L-Homoserine + NAD ⇌ L-Aspartate4-semialdehyde + NADH + H+ in the cytosol. Homoserine Dehydrogenase (EC 1.1.1.3), encoded by bii:BINDI_1177.
- NADP + L-Homoserine ⇌ NADPH + H+ + L-Aspartate4-semialdehyde in the cytosol. Homoserine Dehydrogenase (EC 1.1.1.3), encoded by bii:BINDI_1177.
- 4-Phospho-L-aspartate + NADPH + H+ ⇌ NADP + Phosphate + L-Aspartate4-semialdehyde in the cytosol. Aspartate-Semialdehyde Dehydrogenase (EC 1.2.1.11), encoded by kci:CKCE_0405 or bcho:BcFMB_03410.
- Dihydrolipolprotein + NAD ⇌ Lipoylprotein + NADH + H+ in the cytosol. dihydrolipoylprotein:NAD+ oxidoreductase (EC 1.8.1.4), encoded by sij:SCIP_0493.
- ATP + L-Aspartate ⇌ ADP + 4-Phospho-L-aspartate in the cytosol. Aspartate Kinase (EC 2.7.2.4), encoded by bbrj:B7017_0163 or blo:BL0493.
- NAD + Glycerate ⇌ Hydroxypyruvate + NADH + H+ in the cytosol. D-Glycerate Dehydrogenase (EC 1.1.1.26, 1.1.1.29, 1.1.1.81), encoded by hrr:HZS55_10680.
- Creatine + H2O → Urea + Sarcosine in the cytosol. Creatine amidinohydrolase (EC 3.5.3.3), encoded by mamo:A6B35_32655.
- ATP + L-Homoserine → ADP + H+ + O-Phospho-L-homoserine in the cytosol. ATP:L-homoserine O-phosphotransferase (EC 2.7.1.39), encoded by bad:BAD_1415.
- O-Phospho-L-homoserine + H2O → L-Threonine + Phosphate in the cytosol. O-Phospho-L-homoserine phospho-lyase (adding water) (EC 4.2.3.1, 4.2.99.2), encoded by btp:D805_1740.
- L-Threonine → NH3 + 2-Oxobutyrate in the cytosol. L-serine dehydratase (EC 4.3.1.19), encoded by bast:BAST_0124.
- L-Threonine ⇌ Glycine + Acetaldehyde in the cytosol. Threonine Aldolase (EC 4.1.2.5), encoded by lsz:JCM16776_0238.
- L-Serine + Tetrahydrofolate ⇌ H2O + Glycine + 5-10-Methylenetetrahydrofolate in the cytosol. 5,10-Methylenetetrahydrofolate:glycine hydroxymethyltransferase (EC 2.1.2.1), encoded by actt:DDD63_04455.
- L-Allothreonine ⇌ Glycine + Acetaldehyde in the cytosol. Rxn0-5234.M.Chlamyexp.L-Allo-Threonine (EC 4.1.2.48, 4.1.2.49, 4.1.2.5), encoded by lsz:JCM16776_0238.
- phosphoserine + H2O → Phosphate + L-Serine in the cytosol. L-O-Phosphoserine phosphohydrolase (EC 3.1.3.3), encoded by caer:CSV91_09310.
- L-Serine → NH3 + Pyruvate in the cytosol. L-Serine Ammonia-Lyase (EC 4.2.1.13, 4.3.1.17, 4.3.1.19), encoded by bast:BAST_0124.
- L-Serine + Indoleglycerol phosphate ⇌ H2O + L-Tryptophan + Glyceraldehyde3-phosphate in the cytosol. Tryptophan Synthase (EC 4.2.1.20), encoded by rgn:RGna_10060 or soi:I872_07460.
- L-Serine + CDP-diacylglycerol ⇌ CMP + H+ + ps_BS in the cytosol. Cdp-Diacylglycerol:L-Serine 3-Phosphatidyltransferase (EC 2.7.8.8), no gene assigned.
- H2O + (2R)-2-azaniumyl-4-{[(2R)-2-azaniumyl-2-carboxylatoethyl]sulfanyl}butanoate → NH3 + L-Cysteine + 2-Oxobutyrate in the cytosol. CYSTAGLY-RXN, no gene assigned.

Genes: bbre:B12L_1214, bii:BINDI_1177, kci:CKCE_0405, bcho:BcFMB_03410, sij:SCIP_0493, actt:DDD63_04455, bbrj:B7017_0163, blo:BL0493, btp:D805_1740, hrr:HZS55_10680, bast:BAST_0124, mamo:A6B35_32655, bad:BAD_1415, rgn:RGna_10060, soi:I872_07460, caer:CSV91_09310, bde:BDP_0522, lsz:JCM16776_0238